A KEGG organism pathway
Organism: Sinomonas atrocyanea (Prokaryotes > Bacteria > Actinomycetota > Sinomonas)
Projected from a reference pathway through KEGG orthologs, so not all of it need apply to this organism.

Reaction sequence 1:
(1) Pyruvate => (S)-2-Acetolactate. (S)-2-Acetolactate + CO2 <=> 2 Pyruvate (R00226, EC 2.2.1.6). Catalysed by acetolactate synthase I/II/III large subunit: SA2016_0648, SA2016_1173, SA2016_2440; acetolactate synthase I/III small subunit: SA2016_2439.
(2) (S)-2-Acetolactate <=> 3-Hydroxy-3-methyl-2-oxobutanoic acid (R05071, EC 1.1.1.86). Catalysed by ketol-acid reductoisomerase: SA2016_2438.
(3) 3-Hydroxy-3-methyl-2-oxobutanoic acid => (R)-2,3-Dihydroxy-3-methylbutanoate. (R)-2,3-Dihydroxy-3-methylbutanoate + NADP+ <=> 3-Hydroxy-3-methyl-2-oxobutanoic acid + NADPH + H+ (R04440, EC 1.1.1.86). Catalysed by ketol-acid reductoisomerase: SA2016_2438.
  Alternative to steps 2-3: (S)-2-Acetolactate => (R)-2,3-Dihydroxy-3-methylbutanoate. (R)-2,3-Dihydroxy-3-methylbutanoate + NADP+ <=> (S)-2-Acetolactate + NADPH + H+ (R04439, EC 1.1.1.86). Catalysed by ketol-acid reductoisomerase: SA2016_2438.
(4) (R)-2,3-Dihydroxy-3-methylbutanoate => 3-Methyl-2-oxobutanoic acid. (R)-2,3-Dihydroxy-3-methylbutanoate <=> 3-Methyl-2-oxobutanoic acid + H2O (R04441, EC 4.2.1.9). Catalysed by dihydroxy-acid dehydratase: SA2016_2442, SA2016_3870.
(5) 3-Methyl-2-oxobutanoic acid <=> L-Valine. L-Valine + 2-Oxoglutarate <=> 3-Methyl-2-oxobutanoic acid + L-Glutamate (R01214, EC 2.6.1.42). Catalysed by branched-chain amino acid aminotransferase: SA2016_2431, SA2016_3821.
(6) New starting compound: 2-Oxobutanoate => (S)-2-Aceto-2-hydroxybutanoate. Pyruvate + 2-Oxobutanoate <=> (S)-2-Aceto-2-hydroxybutanoate + CO2 (R08648, EC 2.2.1.6). Catalysed by acetolactate synthase I/II/III large subunit: SA2016_0648, SA2016_1173, SA2016_2440; acetolactate synthase I/III small subunit: SA2016_2439.
(7) (S)-2-Aceto-2-hydroxybutanoate <=> (R)-3-Hydroxy-3-methyl-2-oxopentanoate (R05069, EC 1.1.1.86). Catalysed by ketol-acid reductoisomerase: SA2016_2438.
(8) (R)-3-Hydroxy-3-methyl-2-oxopentanoate => (R)-2,3-Dihydroxy-3-methylpentanoate. (R)-2,3-Dihydroxy-3-methylpentanoate + NADP+ <=> (R)-3-Hydroxy-3-methyl-2-oxopentanoate + NADPH + H+ (R05068, EC 1.1.1.86). Catalysed by ketol-acid reductoisomerase: SA2016_2438.
(9) (R)-2,3-Dihydroxy-3-methylpentanoate => (S)-3-Methyl-2-oxopentanoic acid. (R)-2,3-Dihydroxy-3-methylpentanoate <=> (S)-3-Methyl-2-oxopentanoic acid + H2O (R05070, EC 4.2.1.9). Catalysed by dihydroxy-acid dehydratase: SA2016_2442, SA2016_3870.
(10) (S)-3-Methyl-2-oxopentanoic acid <=> L-Isoleucine. L-Isoleucine + 2-Oxoglutarate <=> (S)-3-Methyl-2-oxopentanoic acid + L-Glutamate (R02199, EC 2.6.1.42). Catalysed by branched-chain amino acid aminotransferase: SA2016_2431, SA2016_3821.

Reaction sequence 2:
(1) Oxaloacetate + Acetyl-CoA => Citrate. Citrate + CoA <=> Acetyl-CoA + H2O + Oxaloacetate (R00351, EC 2.3.3.1, 2.3.3.5). Catalysed by citrate synthase: SA2016_2733; 2-methylcitrate synthase: SA2016_1755.
(2) Citrate => Isocitrate. Citrate <=> cis-Aconitate + H2O (R01325, EC 4.2.1.3). Catalysed by aconitate hydratase A / 2-methylisocitrate dehydratase: SA2016_1878. Then: Isocitrate <=> cis-Aconitate + H2O (R01900, EC 4.2.1.3). Catalysed by aconitate hydratase A / 2-methylisocitrate dehydratase: SA2016_1878. Alternatively: Citrate <=> Isocitrate (R01324, EC 4.2.1.3). Catalysed by aconitate hydratase A / 2-methylisocitrate dehydratase: SA2016_1878.
(3) Isocitrate => 2-Oxoglutarate. Isocitrate + NADP+ <=> Oxalosuccinate + NADPH + H+ (R01899, EC 1.1.1.42). Catalysed by isocitrate dehydrogenase: SA2016_1353. Then: Oxalosuccinate <=> 2-Oxoglutarate + CO2 (R00268, EC 1.1.1.42). Catalysed by isocitrate dehydrogenase: SA2016_1353. Alternatively: Isocitrate + NADP+ <=> 2-Oxoglutarate + CO2 + NADPH + H+ (R00267, EC 1.1.1.42). Catalysed by isocitrate dehydrogenase: SA2016_1353.

Reaction sequence 3:
(1) L-Glutamate => N-Acetyl-L-glutamate. Acetyl-CoA + L-Glutamate <=> CoA + N-Acetyl-L-glutamate (R00259, EC 2.3.1.1). Catalysed by amino-acid N-acetyltransferase: SA2016_0289; glutamate N-acetyltransferase / amino-acid N-acetyltransferase: SA2016_1724.
(2) N-Acetyl-L-glutamate => N-Acetyl-L-glutamate 5-phosphate. ATP + N-Acetyl-L-glutamate <=> ADP + N-Acetyl-L-glutamate 5-phosphate (R02649, EC 2.7.2.8). Catalysed by acetylglutamate kinase: SA2016_1725.
(3) N-Acetyl-L-glutamate 5-phosphate => N-Acetyl-L-glutamate 5-semialdehyde. N-Acetyl-L-glutamate 5-semialdehyde + Orthophosphate + NADP+ <=> N-Acetyl-L-glutamate 5-phosphate + NADPH + H+ (R03443, EC 1.2.1.38). Catalysed by N-acetyl-gamma-glutamyl-phosphate reductase: SA2016_1723.
(4) N-Acetyl-L-glutamate 5-semialdehyde => N-Acetylornithine. N-Acetylornithine + 2-Oxoglutarate <=> N-Acetyl-L-glutamate 5-semialdehyde + L-Glutamate (R02283, EC 2.6.1.11). Catalysed by acetylornithine/N-succinyldiaminopimelate aminotransferase: SA2016_1726.
(5) N-Acetylornithine => L-Ornithine. N-Acetylornithine + H2O <=> Acetate + L-Ornithine (R00669, EC 3.5.1.16). Catalysed by acetylornithine deacetylase: SA2016_3573. Alternatively: N-Acetylornithine + L-Glutamate <=> L-Ornithine + N-Acetyl-L-glutamate (R02282, EC 2.3.1.35). Catalysed by glutamate N-acetyltransferase / amino-acid N-acetyltransferase: SA2016_1724.

Reaction sequence 4:
(1) 3-Methyl-2-oxobutanoic acid + Acetyl-CoA => alpha-Isopropylmalate. alpha-Isopropylmalate + CoA <=> Acetyl-CoA + 3-Methyl-2-oxobutanoic acid + H2O (R01213, EC 2.3.3.13). Catalysed by 2-isopropylmalate synthase: SA2016_2090.
(2) alpha-Isopropylmalate => (2R,3S)-3-Isopropylmalate. alpha-Isopropylmalate <=> 2-Isopropylmaleate + H2O (R03968, EC 4.2.1.33). Catalysed by 3-isopropylmalate/(R)-2-methylmalate dehydratase large subunit: SA2016_2424; 3-isopropylmalate/(R)-2-methylmalate dehydratase small subunit: SA2016_2423. Then: (2R,3S)-3-Isopropylmalate <=> 2-Isopropylmaleate + H2O (R04001, EC 4.2.1.33). Catalysed by 3-isopropylmalate/(R)-2-methylmalate dehydratase large subunit: SA2016_2424; 3-isopropylmalate/(R)-2-methylmalate dehydratase small subunit: SA2016_2423.
(3) (2R,3S)-3-Isopropylmalate => 4-Methyl-2-oxopentanoate. (2R,3S)-3-Isopropylmalate + NAD+ <=> (2S)-2-Isopropyl-3-oxosuccinate + NADH + H+ (R04426, EC 1.1.1.85). Catalysed by 3-isopropylmalate dehydrogenase: SA2016_2432. Then: 4-Methyl-2-oxopentanoate + CO2 <=> (2S)-2-Isopropyl-3-oxosuccinate (R01652). Non-enzymatic.

Reaction sequence 5 (genes listed for only part of it):
(1) Pyruvate => (R)-2-Methylmalate. Reaction R07399. No gene is listed for this step.
(2) (R)-2-Methylmalate => 2-Methylmaleate. (R)-2-Methylmalate <=> 2-Methylmaleate + H2O (R03896, EC 4.2.1.35). Catalysed by 3-isopropylmalate/(R)-2-methylmalate dehydratase large subunit: SA2016_2424; 3-isopropylmalate/(R)-2-methylmalate dehydratase small subunit: SA2016_2423.
(3) 2-Methylmaleate => D-erythro-3-Methylmalate. 2-Methylmaleate + H2O <=> D-erythro-3-Methylmalate (R03898, EC 4.2.1.35). Catalysed by 3-isopropylmalate/(R)-2-methylmalate dehydratase large subunit: SA2016_2424; 3-isopropylmalate/(R)-2-methylmalate dehydratase small subunit: SA2016_2423.
(4) D-erythro-3-Methylmalate => 2-Oxobutanoate. 2-Oxobutanoate + CO2 + NADH + H+ <=> D-erythro-3-Methylmalate + NAD+ (R00994, EC 1.1.1.85). Catalysed by 3-isopropylmalate dehydrogenase: SA2016_2432.

Further reactions:
  L-Aspartate => 4-Phospho-L-aspartate. ATP + L-Aspartate <=> ADP + 4-Phospho-L-aspartate (R00480, EC 2.7.2.4). Catalysed by aspartate kinase: SA2016_0520.
  4-Phospho-L-aspartate => L-Aspartate 4-semialdehyde. L-Aspartate 4-semialdehyde + Orthophosphate + NADP+ <=> 4-Phospho-L-aspartate + NADPH + H+ (R02291, EC 1.2.1.11). Catalysed by aspartate-semialdehyde dehydrogenase: SA2016_3076.
  2-Oxoglutarate <=> L-Glutamate. L-Alanine + 2-Oxoglutarate <=> Pyruvate + L-Glutamate (R00258, EC 2.6.1.2). Catalysed by alanine-synthesizing transaminase: SA2016_2763.
  Links 2-Oxoglutarate + L-Phenylalanine and L-Glutamate + Phenylpyruvate. L-Phenylalanine + 2-Oxoglutarate <=> Phenylpyruvate + L-Glutamate (R00694, EC 2.6.1.1). Catalysed by aspartate aminotransferase: SA2016_2108, SA2016_3048.
  Links 2-Oxoglutarate + L-Tyrosine and L-Glutamate + 3-(4-Hydroxyphenyl)pyruvate. L-Tyrosine + 2-Oxoglutarate <=> 3-(4-Hydroxyphenyl)pyruvate + L-Glutamate (R00734, EC 2.6.1.1). Catalysed by aspartate aminotransferase: SA2016_2108, SA2016_3048.
  2-Oxoglutarate => Succinyl-CoA. 2-Oxoglutarate + CoA + NAD+ <=> Succinyl-CoA + CO2 + NADH + H+ (R08549, EC 1.2.1.105). Catalysed by dihydrolipoyl dehydrogenase: SA2016_1846; multifunctional 2-oxoglutarate metabolism enzyme: SA2016_2567.
  2-Oxoadipate => Glutaryl-CoA. 2-Oxoadipate + CoA + NAD+ <=> Glutaryl-CoA + CO2 + NADH + H+ (R01933, EC 1.2.1.-). Catalysed by dihydrolipoyl dehydrogenase: SA2016_1846.
  2-Oxoadipate <=> L-2-Aminoadipate. L-2-Aminoadipate + 2-Oxoglutarate <=> 2-Oxoadipate + L-Glutamate (R01939, EC 2.6.1.39). Catalysed by 2-aminoadipate transaminase: SA2016_3668.
  Pyruvate => Acetyl-CoA. Pyruvate + CoA + NAD+ <=> Acetyl-CoA + CO2 + NADH + H+ (R00209, EC 1.2.1.104). Catalysed by pyruvate dehydrogenase E1 component subunit alpha: SA2016_2184; pyruvate dehydrogenase E1 component subunit beta: SA2016_2183; pyruvate dehydrogenase E1 component: SA2016_2372, SA2016_3328; dihydrolipoyl dehydrogenase: SA2016_1846; pyruvate dehydrogenase E2 component (dihydrolipoyllysine-residue acetyltransferase): SA2016_0144, SA2016_1845, SA2016_2182.
  3-Methyl-2-oxobutanoic acid => 2-Methylpropanoyl-CoA. 3-Methyl-2-oxobutanoic acid + CoA + NAD+ <=> 2-Methylpropanoyl-CoA + CO2 + NADH + H+ (R01210, EC 1.2.1.25). Catalysed by 2-oxoisovalerate dehydrogenase E1 component subunit alpha: SA2016_1621, SA2016_2472, SA2016_3178, SA2016_3718; 2-oxoisovalerate dehydrogenase E1 component subunit beta: SA2016_1622, SA2016_2473, SA2016_3177, SA2016_3717; dihydrolipoyl dehydrogenase: SA2016_1846; 2-oxoisovalerate dehydrogenase E2 component (dihydrolipoyl transacylase): SA2016_1623, SA2016_3176, SA2016_3716.
  2-Oxobutanoate <=> (S)-2-Aminobutanoate. (S)-2-Aminobutanoate + 2-Oxoglutarate <=> 2-Oxobutanoate + L-Glutamate (R10991, EC 2.6.1.42). Catalysed by branched-chain amino acid aminotransferase: SA2016_2431, SA2016_3821.
  (S)-3-Methyl-2-oxopentanoic acid => (S)-2-Methylbutanoyl-CoA. (S)-3-Methyl-2-oxopentanoic acid + CoA + NAD+ <=> (S)-2-Methylbutanoyl-CoA + CO2 + NADH + H+ (R03171, EC 1.2.1.25). Catalysed by 2-oxoisovalerate dehydrogenase E1 component subunit alpha: SA2016_1621, SA2016_2472, SA2016_3178, SA2016_3718; 2-oxoisovalerate dehydrogenase E1 component subunit beta: SA2016_1622, SA2016_2473, SA2016_3177, SA2016_3717; dihydrolipoyl dehydrogenase: SA2016_1846; 2-oxoisovalerate dehydrogenase E2 component (dihydrolipoyl transacylase): SA2016_1623, SA2016_3176, SA2016_3716.
  Oxaloacetate <=> L-Aspartate. L-Aspartate + 2-Oxoglutarate <=> Oxaloacetate + L-Glutamate (R00355, EC 2.6.1.1). Catalysed by aspartate aminotransferase: SA2016_2108, SA2016_3048.
  alpha-Isopropylmalate => (2R,3S)-3-Isopropylmalate. (2R,3S)-3-Isopropylmalate <=> alpha-Isopropylmalate (R10170, EC 4.2.1.33). Catalysed by 3-isopropylmalate/(R)-2-methylmalate dehydratase large subunit: SA2016_2424; 3-isopropylmalate/(R)-2-methylmalate dehydratase small subunit: SA2016_2423.
  (2R,3S)-3-Isopropylmalate => 4-Methyl-2-oxopentanoate. (2R,3S)-3-Isopropylmalate + NAD+ <=> 4-Methyl-2-oxopentanoate + CO2 + NADH + H+ (R10052, EC 1.1.1.85). Catalysed by 3-isopropylmalate dehydrogenase: SA2016_2432.
  4-Methyl-2-oxopentanoate <=> L-Leucine. L-Leucine + 2-Oxoglutarate <=> 4-Methyl-2-oxopentanoate + L-Glutamate (R01090, EC 2.6.1.42). Catalysed by branched-chain amino acid aminotransferase: SA2016_2431, SA2016_3821.
  4-Methyl-2-oxopentanoate => 3-Methylbutanoyl-CoA. 4-Methyl-2-oxopentanoate + CoA + NAD+ <=> 3-Methylbutanoyl-CoA + CO2 + NADH + H+ (R01651, EC 1.2.1.25). Catalysed by 2-oxoisovalerate dehydrogenase E1 component subunit alpha: SA2016_1621, SA2016_2472, SA2016_3178, SA2016_3718; 2-oxoisovalerate dehydrogenase E1 component subunit beta: SA2016_1622, SA2016_2473, SA2016_3177, SA2016_3717; dihydrolipoyl dehydrogenase: SA2016_1846; 2-oxoisovalerate dehydrogenase E2 component (dihydrolipoyl transacylase): SA2016_1623, SA2016_3176, SA2016_3716.
  L-Alanine <=> Pyruvate. L-Alanine + Glyoxylate <=> Pyruvate + Glycine (R00369, EC 2.6.1.44, 2.6.1.-). Catalysed by alanine-glyoxylate transaminase / serine-glyoxylate transaminase / serine-pyruvate transaminase: SA2016_3733; 2-aminoadipate transaminase: SA2016_3668.
  2-(2'-Methylthio)ethylmalic acid <=> 3-(2'-Methylthio)ethylmalic acid (R08620, EC 4.2.1.170). Catalysed by 3-isopropylmalate/(R)-2-methylmalate dehydratase large subunit: SA2016_2424.
  Links 2-Oxo-5-methylthiopentanoic acid and Homomethionine. 2-Oxo-5-methylthiopentanoic acid + L-Amino acid <=> Homomethionine + 2-Oxo acid (R08622, EC 2.6.1.-). Catalysed by branched-chain amino acid aminotransferase: SA2016_2431, SA2016_3821.
  2-(3'-Methylthio)propylmalic acid <=> 3-(3'-Methylthio)propylmalic acid (R08624, EC 4.2.1.170). Catalysed by 3-isopropylmalate/(R)-2-methylmalate dehydratase large subunit: SA2016_2424.
  Links 2-Oxo-6-methylthiohexanoic acid and Dihomomethionine. 2-Oxo-6-methylthiohexanoic acid + L-Amino acid <=> Dihomomethionine + 2-Oxo acid (R08626, EC 2.6.1.-). Catalysed by branched-chain amino acid aminotransferase: SA2016_2431, SA2016_3821.
  2-(4'-Methylthio)butylmalic acid <=> 3-(4'-Methylthio)butylmalic acid (R08628, EC 4.2.1.170). Catalysed by 3-isopropylmalate/(R)-2-methylmalate dehydratase large subunit: SA2016_2424.
  2-(5'-Methylthio)pentylmalic acid <=> 3-(5'-Methylthio)pentylmalic acid (R08634, EC 4.2.1.170). Catalysed by 3-isopropylmalate/(R)-2-methylmalate dehydratase large subunit: SA2016_2424.
  2-(6'-Methylthio)hexylmalic acid <=> 3-(6'-Methylthio)hexylmalic acid (R08641, EC 4.2.1.170). Catalysed by 3-isopropylmalate/(R)-2-methylmalate dehydratase large subunit: SA2016_2424.
  2-(7'-Methylthio)heptylmalic acid <=> 3-(7'-Methylthio)heptylmalic acid (R08645, EC 4.2.1.170). Catalysed by 3-isopropylmalate/(R)-2-methylmalate dehydratase large subunit: SA2016_2424.

Name of this pathway: 2-Oxocarboxylic acid metabolism - Sinomonas atrocyanea
KEGG pathway satk01210
Class: Pathway map

Modules complete in this genome:
  Valine/isoleucine biosynthesis, pyruvate => valine / 2-oxobutanoate => isoleucine (M00019)
  Ornithine biosynthesis, glutamate => ornithine (M00028)
  Citrate cycle, first carbon oxidation, oxaloacetate => 2-oxoglutarate (M00010)
  Citrate cycle, second carbon oxidation, 2-oxoglutarate => oxaloacetate (M00011)
  Leucine biosynthesis, 2-oxoisovalerate => 2-oxoisocaproate (M00432)
  Pyruvate oxidation, pyruvate => acetyl-CoA (M00307)
